One subsystem of Mpul_harm (saranicolesousa/S4WC), a genome-scale metabolic model of an organism or community that the file does not name: 5 reactions and 6 genes.
The model file names no subsystems; reactions are grouped by the subsystem or pathway that their identifiers have in BiGG, VMH, KEGG or MetaCyc, so a group may be only a fragment of its pathway.

1. primary-amine oxidase (1.4.3.21)
   trimethylenediaminium(2+) + H2O + dioxygen => 3-aminopropanal + hydrogen peroxide + ammonium + H+  (cytosol)
   Genes: QBM86216.1 or QBM86215.1

2. 3-aminopropanal:NAD+ oxidoreductase (1.2.1.3|1.2.1.5|1.2.1.19)
   3-aminopropanal + H2O + NAD(1-) => beta-alanine zwitterion + H+ + NADH(2-)  (cytosol)
   Genes: QBM88029.1

3. (R)-Pantoate:beta-alanine ligase (AMP-forming) (6.3.2.1)
   beta-alanine zwitterion + ATP(4-) + (R)-pantoate => AMP(2-) + H+ + (R)-pantothenate + diphosphate(3-)  (cytosol)
   Genes: QBM89748.1

4. (3.1.2.4)
   3-hydroxypropanoyl-CoA(4-) + H2O => 3-hydroxypropionate + coenzyme A(4-) + H+  (mitochondrion)
   Genes: QBM90055.1

5. L-aspartate 1-carboxy-lyase (beta-alanine-forming) (4.1.1.11|4.1.1.15)
   L-aspartate + H+ => beta-alanine zwitterion + CO2  (cytosol)
   Genes: QBM88147.1

Genes: QBM88029.1, QBM86216.1, QBM86215.1, QBM90055.1, QBM88147.1, QBM89748.1

Subsystem: beta-Alanine metabolism